MGYG000316505.gff (ParkinsonLab/ChickenGIT_modeling): glycogen degradation I
Organism: an organism or community that the file does not name
8 reactions and 3 genes.

1. D-Ribose 1,5-phosphomutase (rxn00778_c0), EC 5.4.2.7, 2.7.5.6
   Ribose 1-phosphate <=> ribose-5-phosphate  (cytosol)
   Genes: MGYG000316505_46_1691_3259 or MGYG000316505_4_7591_8763
   MetaNetX MNXR106810

2. alpha-D-Hexose 1-phosphate 1,6-phosphomutase (rxn02379_c0), EC 5.4.2.2, 2.7.5.1
   alpha-D-Hexose 1-phosphate <=> alpha-D-Hexose 6-phosphate  (cytosol)
   Genes: MGYG000316505_46_1691_3259
   KEGG R03319; MetaNetX MNXR108091

3. 1,4-alpha-D-Glucan:orthophosphate alpha-D-glucosyltransferase (rxn06096_c0), EC 2.4.1.1
   Phosphate + Starch => Glucose-1-phosphate + Amylose  (cytosol)
   Genes: MGYG000316505_17_30672_28756

4. alpha-D-Glucose 1-phosphate 1,6-phosphomutase (rxn00704_c0), EC 5.4.2.2, 2.7.5.1
   Glucose-1-phosphate <=> D-glucose-6-phosphate  (cytosol)
   Genes: MGYG000316505_46_1691_3259
   KEGG R08639; MetaNetX MNXR102548

5. glycogen phosphorylase (rxn10363_c0), EC 2.4.1.1
   Phosphate + branching glycogen <=> Glucose-1-phosphate + glycogen(n-1)branch  (cytosol)
   Genes: MGYG000316505_17_30672_28756

6. alpha-D-glucose 1,6-phosphomutase (rxn12204_c0), EC 5.4.2.2, 2.7.5.1
   Glucose-1-phosphate <=> beta-D-Glucose 6-phosphate  (cytosol)
   Genes: MGYG000316505_46_1691_3259

7. D-Ribose 1,5-phosphomutase (rxn15115_c0), EC 5.4.2.7, 2.7.5.6
   Ribose 1-phosphate <=> alpha-D-Ribose 5-phosphate  (cytosol)
   Genes: MGYG000316505_46_1691_3259 or MGYG000316505_4_7591_8763

8. R06185 (rxn15594_c0), EC 2.4.1.1
   Phosphate + Dextrin => Glucose-1-phosphate + Amylose  (cytosol)
   Genes: MGYG000316505_17_30672_28756